One subsystem of genome5 (anttonalberdi/metadeep), a genome-scale metabolic model of an organism or community that the file does not name: 3 reactions and 2 genes.
The model file names no subsystems; reactions are grouped by the subsystem or pathway that their identifiers have in BiGG, VMH, KEGG or MetaCyc, so a group may be only a fragment of its pathway.

reaction | equation | compartment | EC | gene rule | PMID
phosphoenolpyruvate carboxykinase (ATP) | oxaloacetate + ATP <-> CO2 + phosphoenolpyruvate + ADP | cytosol | - | NODE_1_length_395334_cov_14.366799_111 | -
malate dehydrogenase | (S)-malate + NADP+ -> pyruvate + CO2 + NADPH | cytosol | - | NODE_5_length_343829_cov_14.104202_37 | -
malate dehydrogenase (oxaloacetate-decarboxylating) | (S)-malate + NAD+ -> pyruvate + CO2 + NADH | cytosol | - | NODE_5_length_343829_cov_14.104202_37 | -

Genes: NODE_1_length_395334_cov_14.366799_111, NODE_5_length_343829_cov_14.104202_37

Subsystem: gluconeogenesis I